One subsystem of model1 (rafaefarrukh/BSc_Thesis), a genome-scale metabolic model of an organism or community that the file does not name: 15 reactions and 9 genes.
The model file names no subsystems; reactions are grouped by the subsystem or pathway that their identifiers have in BiGG, VMH, KEGG or MetaCyc, so a group may be only a fragment of its pathway.

- 2 Undecaprenyl-diphospho-N-acetylmuramoyl-(N-acetylglucosamine)-L-ala-D-glu-meso-2,6-diaminopimeloyl-D-ala-D-ala [cytosol] -> 2 H+ [cytosol] + Two linked disacharide pentapeptide murein units (uncrosslinked, middle of chain) [periplasm] + 2 Undecaprenyl diphosphate [cytosol]. Murein polymerizing transglycosylase, encoded by MPDKNC_01937 or MPDKNC_01942 or MPDKNC_04076 or (MPDKNC_01942 and MPDKNC_04204).
- Two linked disacharide pentapeptide murein units (uncrosslinked, middle of chain) -> D-Alanine + Two disacharide linked murein units, pentapeptide crosslinked tetrapeptide (A2pm->D-ala) (middle of chain) in the periplasm. Murein crosslinking transpeptidase 1A:(A2pm->D-ala) (periplasm), encoded by MPDKNC_03034.
- H2O + Two disacharide linked murein units, pentapeptide crosslinked tetrapeptide (A2pm->D-ala) (middle of chain) -> D-Alanine + Two disacharide linked murein units, tetrapeptide corsslinked tetrapeptide (A2pm->D-ala) (middle of chain) in the periplasm. Murein D,D-carboxypeptidase (murein5px4p) (periplasm) (EC 3.4.16.4), encoded by MPDKNC_00236 or MPDKNC_02319 or MPDKNC_02767.
- H2O + Two disacharide linked murein units, pentapeptide crosslinked tetrapeptide (A2pm->D-ala) (middle of chain) -> D-Alanyl-D-alanine + Two disacharide linked murein units, tripeptide crosslinked tetrapeptide (A2pm->D-ala) (middle of chain) in the periplasm. Murein L,D-carboxypeptidase (murein5px4p) (periplasm) (EC 3.4.17.13), encoded by MPDKNC_03558.
- Two linked disacharide pentapeptide murein units (uncrosslinked, middle of chain) -> D-Alanyl-D-alanine + Two disacharide linked murein units, pentapeptide corsslinked tripeptide (A2pm->A2pm) (middle of chain) in the periplasm. Murein crosslinking transpeptidase 1B:(A2pm->A2pm) (periplasm), encoded by MPDKNC_03034 or MPDKNC_03558.
- H2O + Two disacharide linked murein units, pentapeptide corsslinked tripeptide (A2pm->A2pm) (middle of chain) -> D-Alanyl-D-alanine + Two disacharide linked murein units, tripeptide crosslinked tripeptide (A2pm->A2pm) (middle of chain) in the periplasm. Murein L,D-carboxypeptidase (murein5px3p) (periplasm) (EC 3.4.17.13), encoded by MPDKNC_03558.
- H2O + Two linked disacharide pentapeptide murein units (uncrosslinked, middle of chain) -> D-Alanine + Two linked disacharide pentapeptide and tetrapeptide murein units (uncrosslinked, middle of chain) in the periplasm. Murein D,D-carboxypeptidase (murein5p5p) (periplasm) (EC 3.4.16.4), encoded by MPDKNC_00236 or MPDKNC_02319 or MPDKNC_02767.
- H2O + Two linked disacharide pentapeptide and tetrapeptide murein units (uncrosslinked, middle of chain) -> D-Alanine + Two linked disacharide tetrapeptide murein units (uncrosslinked, middle of chain) in the periplasm. Murein D,D-carboxypeptidase (murein5p4p) (periplasm) (EC 3.4.16.4), encoded by MPDKNC_00236 or MPDKNC_02319 or MPDKNC_02767.
- H2O + Two linked disacharide tetrapeptide murein units (uncrosslinked, middle of chain) -> D-Alanine + Two linked disacharide tetrapeptide and tripeptide murein units (uncrosslinked, middle of chain) in the periplasm. Murein L,D-carboxypeptidase (murein4p4p) (periplasm) (EC 3.4.17.13), encoded by MPDKNC_03558.
- H2O + Two linked disacharide tetrapeptide and tripeptide murein units (uncrosslinked, middle of chain) -> D-Alanine + Two linked disacharide tripeptide murein units (uncrosslinked, middle of chain) in the periplasm. Murein L,D-carboxypeptidase (murein4p3p) (periplasm) (EC 3.4.17.13), encoded by MPDKNC_03558.
- H2O + Two linked disacharide pentapeptide murein units (uncrosslinked, middle of chain) -> D-Alanyl-D-alanine + Two linked disacharide pentapeptide and tripeptide murein units (uncrosslinked, middle of chain) in the periplasm. Murein L,D-carboxypeptidase (murein5p5p) (periplasm) (EC 3.4.17.13), encoded by MPDKNC_03558.
- H2O + Two linked disacharide pentapeptide and tripeptide murein units (uncrosslinked, middle of chain) -> D-Alanine + Two linked disacharide tetrapeptide and tripeptide murein units (uncrosslinked, middle of chain) in the periplasm. Murein D,D-carboxypeptidase (murein5p3p) (periplasm) (EC 3.4.16.4), encoded by MPDKNC_00236 or MPDKNC_02319 or MPDKNC_02767.
- Two linked disacharide pentapeptide murein units (uncrosslinked, middle of chain) [periplasm] + Undecaprenyl-diphospho-N-acetylmuramoyl-(N-acetylglucosamine)-L-ala-D-glu-meso-2,6-diaminopimeloyl-D-ala-D-ala [cytosol] -> H+ [cytosol] + Three linked disacharide pentapeptide murein units (uncrosslinked, middle of chain) [periplasm] + Undecaprenyl diphosphate [cytosol]. Murein polymerizing transglycosylase 2 (three linked units), encoded by MPDKNC_01942 or (MPDKNC_01942 and MPDKNC_04076).
- Three linked disacharide pentapeptide murein units (uncrosslinked, middle of chain) -> 2 D-Alanine + Three disacharide linked murein units (pentapeptide crosslinked tetrapeptide (A2pm->D-ala) tetrapeptide corsslinked tetrapeptide (A2pm->D-ala)) (middle of chain) in the periplasm. Murein crosslinking transpeptidase 1A:(A2pm->D-ala) (periplasm), encoded by MPDKNC_03034.
- H2O + Three disacharide linked murein units (pentapeptide crosslinked tetrapeptide (A2pm->D-ala) tetrapeptide corsslinked tetrapeptide (A2pm->D-ala)) (middle of chain) -> D-Alanine + Three disacharide linked murein units (tetrapeptide crosslinked tetrapeptide (A2pm->D-ala) & tetrapeptide corsslinked tetrapeptide (A2pm->D-ala)) (middle of chain) in the periplasm. Murein D,D-carboxypeptidase (murein5px4px4p) (periplasm) (EC 3.4.16.4), encoded by MPDKNC_00236 or MPDKNC_02319 or MPDKNC_02767.

Genes: MPDKNC_03034, MPDKNC_03558, MPDKNC_00236, MPDKNC_02319, MPDKNC_02767, MPDKNC_01937, MPDKNC_01942, MPDKNC_04076, MPDKNC_04204

Subsystem: Murein Biosynthesis